Purine catabolism in Phocaeicola massiliensis
Subsystem of Bacteroides_massiliensis_B846dnLKV334 (opencobra/cobratoolbox), a genome-scale metabolic model of Phocaeicola massiliensis. It holds 9 reactions and 6 genes.

- proton + 5-amino-1-(5-phospho-D-ribosyl)imidazole-4-carboxylate => carbon dioxide + 5-amino-1-(5-phospho-D-ribosyl)imidazole in the cytosol. 5aizc decarboxylase, encoded by (g.29559.CDS.3080 and unknown gene) or g.29559.CDS.3080.
- Water + IMP => hydrogenphosphate + Inosine in the cytosol. 5'-nucleotidase (IMP) (EC 3.1.3.5, 3.1.3.99), encoded by g.29559.CDS.1499 or g.29559.CDS.1592.
- hydrogenphosphate + Inosine <=> Hypoxanthine + alpha-D-Ribose 1-phosphate in the cytosol. purine-nucleoside phosphorylase (Inosine) (EC 2.4.2.1, 2.4.2.15), encoded by g.29559.CDS.1904.
- hydrogenphosphate + Deoxyinosine <=> 2-Deoxy-D-ribose 1-phosphate + Hypoxanthine in the cytosol. purine-nucleoside phosphorylase (Deoxyinosine) (EC 2.4.2.1, 2.4.2.4), encoded by g.29559.CDS.1904.
- hydrogenphosphate + 2-deoxyadenosine <=> Adenine + 2-Deoxy-D-ribose 1-phosphate in the cytosol. purine-nucleoside phosphorylase (Deoxyadenosine) (EC 2.4.2.1), encoded by g.29559.CDS.1904.
- hydrogenphosphate + Deoxyguanosine <=> 2-Deoxy-D-ribose 1-phosphate + Guanine in the cytosol. purine-nucleoside phosphorylase (Deoxyguanosine) (EC 2.4.2.1, 2.4.2.4), encoded by g.29559.CDS.1904.
- hydrogenphosphate + Guanosine <=> Guanine + alpha-D-Ribose 1-phosphate in the cytosol. purine-nucleoside phosphorylase (Guanosine) (EC 2.4.2.1, 2.4.2.15), encoded by g.29559.CDS.1904.
- Water + Ureidoglycine <=> Ammonium + (-)-Ureidoglycolate in the cytosol. Ureidoglycine aminohydrolase, encoded by g.29559.CDS.1120.
- 5-Phospho-alpha-D-ribose 1-diphosphate + Xanthine => Diphosphate + Xanthosine 5'-phosphate in the cytosol. xanthine phosphoribosyltransferase (EC 2.4.2.22, 2.4.2.8), encoded by g.29559.CDS.287.